Biosynthesis of cofactors - Sulfitobacter pontiacus (part 2 of 2)
KEGG pathway spot01240
Organism: Sulfitobacter pontiacus (Prokaryotes > Bacteria > Alphaproteobacteria > Sulfitobacter)
The steps and any description are KEGG's general ones. This genome's genes are matched to them by orthology.
Only part of this genome's gene assignments is listed here.

[Pimeloyl-ACP biosynthesis, BioC-BioH pathway, malonyl-ACP => pimeloyl-ACP (module M00572, partly present)]
Step 6: Glutaryl-[acp] methyl ester => 3-Ketopimeloyl-[acp] methyl ester. Glutaryl-[acp] methyl ester + Malonyl-[acyl-carrier protein] <=> 3-Ketopimeloyl-[acp] methyl ester + CO2 + Acyl-carrier protein (R10119, EC 2.3.1.179, 2.3.1.41). Catalysed by 3-oxoacyl-[acyl-carrier-protein] synthase I: fabB; 3-oxoacyl-[acyl-carrier-protein] synthase II: fabF.
Step 7: 3-Ketopimeloyl-[acp] methyl ester => 3-Hydroxypimeloyl-[acp] methyl ester. 3-Ketopimeloyl-[acp] methyl ester + NADPH + H+ <=> 3-Hydroxypimeloyl-[acp] methyl ester + NADP+ (R10120, EC 1.1.1.100). Catalysed by 3-oxoacyl-[acyl-carrier protein] reductase: fabG, G6548_11055, G6548_15375, G6548_16230.
Step 8: 3-Hydroxypimeloyl-[acp] methyl ester => Enoylpimeloyl-[acp] methyl ester. 3-Hydroxypimeloyl-[acp] methyl ester <=> Enoylpimeloyl-[acp] methyl ester + H2O (R10121, EC 4.2.1.59). Catalysed by 3-hydroxyacyl-[acyl-carrier-protein] dehydratase: fabZ.
Step 9: Enoylpimeloyl-[acp] methyl ester => Pimeloyl-[acyl-carrier protein] methyl ester. Enoylpimeloyl-[acp] methyl ester + NADPH + H+ <=> Pimeloyl-[acyl-carrier protein] methyl ester + NADP+ (R10122, EC 1.3.1.10). Catalysed by enoyl-[acyl-carrier protein] reductase I: fabI, G6548_12810.
Step 10: Pimeloyl-[acyl-carrier protein] methyl ester => Pimeloyl-[acyl-carrier protein]. Reaction R09725.

[Heme biosynthesis, plants and bacteria, glutamate => heme (module M00121, partly present)]
Step 1: L-Glutamate => L-Glutamyl-tRNA(Glu). tRNA(Glu) + L-Glutamate + ATP <=> L-Glutamyl-tRNA(Glu) + Diphosphate + AMP (R05578, EC 6.1.1.17). Catalysed by glutamyl-tRNA synthetase: G6548_03760, G6548_10850.
Step 2: L-Glutamyl-tRNA(Glu) => (S)-4-Amino-5-oxopentanoate. Reaction R04109.
Step 3: (S)-4-Amino-5-oxopentanoate => 5-Aminolevulinate. Reaction R02272.
Step 4: 5-Aminolevulinate => Porphobilinogen. 2 5-Aminolevulinate <=> Porphobilinogen + 2 H2O (R00036, EC 4.2.1.24). Catalysed by porphobilinogen synthase: hemB (G6548_09630).
Step 5: Porphobilinogen => Hydroxymethylbilane. 4 Porphobilinogen + H2O <=> Hydroxymethylbilane + 4 Ammonia (R00084, EC 2.5.1.61). Catalysed by hydroxymethylbilane synthase: hemC (G6548_14475).
Step 6: Hydroxymethylbilane => Uroporphyrinogen III. Hydroxymethylbilane <=> Uroporphyrinogen III + H2O (R03165, EC 4.2.1.75). Catalysed by uroporphyrinogen-III synthase: G6548_01865.
Step 7: Uroporphyrinogen III => Coproporphyrinogen III. Uroporphyrinogen III <=> Coproporphyrinogen III + 4 CO2 (R03197, EC 4.1.1.37). Catalysed by uroporphyrinogen decarboxylase: G6548_14470.
Step 8: Coproporphyrinogen III => Protoporphyrinogen IX. Coproporphyrinogen III + Oxygen <=> Protoporphyrinogen IX + 2 CO2 + 2 H2O (R03220, EC 1.3.3.3). Catalysed by coproporphyrinogen III oxidase: hemF (G6548_14485).
Step 9: Protoporphyrinogen IX => Protoporphyrin. Reaction R03222 or R09489 or R12605.
Step 10: Protoporphyrin => Heme. Protoporphyrin + Fe2+ <=> Heme + 2 H+ (R00310, EC 4.98.1.1). Catalysed by protoporphyrin/coproporphyrin ferrochelatase: G6548_02250.

[De novo pyrimidine biosynthesis, glutamine (+ PRPP) => UMP (module M00051, partly present)]
Step 1: L-Glutamine => Carbamoyl phosphate. 2 ATP + L-Glutamine + HCO3- + H2O <=> 2 ADP + Orthophosphate + L-Glutamate + Carbamoyl phosphate (R00575, EC 6.3.5.5). Catalysed by carbamoyl-phosphate synthase large subunit: carB (G6548_13055); carbamoyl-phosphate synthase small subunit: carA (G6548_11685).
Step 2: Carbamoyl phosphate => N-Carbamoyl-L-aspartate. Carbamoyl phosphate + L-Aspartate <=> Orthophosphate + N-Carbamoyl-L-aspartate (R01397, EC 2.1.3.2). Catalysed by aspartate carbamoyltransferase catalytic subunit: G6548_13515.
Step 3: N-Carbamoyl-L-aspartate => (S)-Dihydroorotate. (S)-Dihydroorotate + H2O <=> N-Carbamoyl-L-aspartate (R01993, EC 3.5.2.3). Catalysed by dihydroorotase: pyrC (G6548_10940), pyrC (G6548_13535).
Step 4: (S)-Dihydroorotate => Orotate. (S)-Dihydroorotate + Quinone <=> Orotate + Hydroquinone (R01868, EC 1.3.5.2). Catalysed by dihydroorotate dehydrogenase: G6548_12900.
Step 5: Orotate + 5-Phospho-alpha-D-ribose 1-diphosphate => Orotidine 5'-phosphate. Orotidine 5'-phosphate + Diphosphate <=> Orotate + 5-Phospho-alpha-D-ribose 1-diphosphate (R01870, EC 2.4.2.10). Catalysed by orotate phosphoribosyltransferase: G6548_10945.
Step 6: Orotidine 5'-phosphate => UMP. Orotidine 5'-phosphate <=> UMP + CO2 (R00965, EC 4.1.1.23). Catalysed by orotidine-5'-phosphate decarboxylase: pyrF (G6548_00380).

[Pyridoxal phosphate biosynthesis, erythrose-4P => pyridoxal-P (module M00124, partly present)]
Step 1: D-Erythrose 4-phosphate <=> 4-Phospho-D-erythronate. Reaction R01825.
Step 2: 4-Phospho-D-erythronate <=> 2-Oxo-3-hydroxy-4-phosphobutanoate. Reaction R04210.
Step 3: 2-Oxo-3-hydroxy-4-phosphobutanoate <=> O-Phospho-4-hydroxy-L-threonine. O-Phospho-4-hydroxy-L-threonine + 2-Oxoglutarate <=> 2-Oxo-3-hydroxy-4-phosphobutanoate + L-Glutamate (R05085, EC 2.6.1.52). Catalysed by phosphoserine aminotransferase: G6548_14740.
Step 4: O-Phospho-4-hydroxy-L-threonine => 2-Amino-3-oxo-4-phosphonooxybutyrate. O-Phospho-4-hydroxy-L-threonine + NAD+ <=> 2-Amino-3-oxo-4-phosphonooxybutyrate + NADH + H+ (R05681, EC 1.1.1.262). Catalysed by 4-hydroxythreonine-4-phosphate dehydrogenase: pdxA (G6548_09710).
Step 5: 2-Amino-3-oxo-4-phosphonooxybutyrate => 3-Amino-2-oxopropyl phosphate. 2-Amino-3-oxo-4-phosphonooxybutyrate <=> 3-Amino-2-oxopropyl phosphate + CO2 (R07406, EC 1.1.1.262). Catalysed by 4-hydroxythreonine-4-phosphate dehydrogenase: pdxA.
Step 6: 3-Amino-2-oxopropyl phosphate => Pyridoxine phosphate. 3-Amino-2-oxopropyl phosphate + 1-Deoxy-D-xylulose 5-phosphate <=> Pyridoxine phosphate + Orthophosphate + 2 H2O (R05838, EC 2.6.99.2). Catalysed by pyridoxine 5-phosphate synthase: G6548_14230.
Step 7: Pyridoxine phosphate => Pyridoxal phosphate. Pyridoxine phosphate + Oxygen <=> Hydrogen peroxide + Pyridoxal phosphate (R00278, EC 1.4.3.5). Catalysed by pyridoxamine 5'-phosphate oxidase: pdxH (G6548_10770).

[NAD biosynthesis, tryptophan => quinolinate => NAD (module M00912, partly present)]
Step 1: L-Tryptophan => L-Formylkynurenine. L-Tryptophan + Oxygen <=> L-Formylkynurenine (R00678, EC 1.13.11.11). Catalysed by tryptophan 2,3-dioxygenase: G6548_06130.
Step 2: L-Formylkynurenine => L-Kynurenine. L-Formylkynurenine + H2O <=> Formate + L-Kynurenine (R01959, EC 3.5.1.9). Catalysed by arylformamidase: G6548_02975.
Step 3: L-Kynurenine => 3-Hydroxy-L-kynurenine. Reaction R01960.
Step 4: 3-Hydroxy-L-kynurenine => 3-Hydroxyanthranilate. 3-Hydroxy-L-kynurenine + H2O <=> 3-Hydroxyanthranilate + L-Alanine (R02668, EC 3.7.1.3). Catalysed by kynureninase: kynU (G6548_06135).
Step 5: 3-Hydroxyanthranilate => 2-Amino-3-carboxymuconate semialdehyde. Reaction R02665.
Step 6: 2-Amino-3-carboxymuconate semialdehyde => Quinolinate. Quinolinate + H2O <=> 2-Amino-3-carboxymuconate semialdehyde (R04293). Non-enzymatic.
Step 7: Quinolinate => Nicotinate D-ribonucleotide. Reaction R03348.
Step 8: Nicotinate D-ribonucleotide => Deamino-NAD+. ATP + Nicotinate D-ribonucleotide <=> Diphosphate + Deamino-NAD+ (R03005, EC 2.7.7.18). Catalysed by nicotinate-nucleotide adenylyltransferase: G6548_03890.
Step 9: Deamino-NAD+ => NAD+. ATP + Deamino-NAD+ + Ammonia <=> AMP + Diphosphate + NAD+ (R00189, EC 6.3.1.5). Catalysed by NAD+ synthase: G6548_03755.

[Pantothenate biosynthesis, valine/L-aspartate => pantothenate (module M00119, partly present)]
Step 1: L-Valine <=> 3-Methyl-2-oxobutanoic acid. L-Valine + 2-Oxoglutarate <=> 3-Methyl-2-oxobutanoic acid + L-Glutamate (R01214, EC 2.6.1.42). Catalysed by branched-chain amino acid aminotransferase: G6548_02155, G6548_02635, G6548_04285.
Step 2: 3-Methyl-2-oxobutanoic acid => 2-Dehydropantoate. 5,10-Methylenetetrahydrofolate + 3-Methyl-2-oxobutanoic acid + H2O <=> Tetrahydrofolate + 2-Dehydropantoate (R01226, EC 2.1.2.11). Catalysed by 3-methyl-2-oxobutanoate hydroxymethyltransferase: panB (G6548_07130).
Step 3: 2-Dehydropantoate => (R)-Pantoate. (R)-Pantoate + NADP+ <=> 2-Dehydropantoate + NADPH + H+ (R02472, EC 1.1.1.169). Catalysed by 2-dehydropantoate 2-reductase: G6548_04725.
Step 4: New starting compound: L-Aspartate => beta-Alanine. Reaction R00489.
Step 5: (R)-Pantoate + beta-Alanine => Pantothenate. ATP + (R)-Pantoate + beta-Alanine <=> AMP + Diphosphate + Pantothenate (R02473, EC 6.3.2.1). Catalysed by pantoate--beta-alanine ligase: G6548_07135.

[Further reactions]
- 1-Deoxy-D-xylulose 5-phosphate + Iminoglycine + Thiocarboxy-[sulfur-carrier protein] => 2-[(2R,5Z)-2-Carboxy-4-methylthiazol-5(2H)-ylidene]ethyl phosphate. 1-Deoxy-D-xylulose 5-phosphate + Iminoglycine + Thiocarboxy-[sulfur-carrier protein] <=> 2-[(2R,5Z)-2-Carboxy-4-methylthiazol-5(2H)-ylidene]ethyl phosphate + Sulfur-carrier protein + 2 H2O (R10247, EC 2.8.1.10). Catalysed by thiazole synthase: G6548_08605.
- 4-Amino-2-methyl-5-(phosphooxymethyl)pyrimidine => 4-Amino-5-hydroxymethyl-2-methylpyrimidine diphosphate. ATP + 4-Amino-2-methyl-5-(phosphooxymethyl)pyrimidine <=> ADP + 4-Amino-5-hydroxymethyl-2-methylpyrimidine diphosphate (R04509, EC 2.7.4.7). Catalysed by hydroxymethylpyrimidine/phosphomethylpyrimidine kinase: thiD (G6548_08620).
- 4-Amino-5-hydroxymethyl-2-methylpyrimidine diphosphate + 2-(2-Carboxy-4-methylthiazol-5-yl)ethyl phosphate => Thiamin monophosphate. 4-Amino-5-hydroxymethyl-2-methylpyrimidine diphosphate + 2-(2-Carboxy-4-methylthiazol-5-yl)ethyl phosphate <=> Thiamin monophosphate + Diphosphate + CO2 (R10712, EC 2.5.1.3). Catalysed by thiamine-phosphate pyrophosphorylase: G6548_08600, G6548_10465.
- Demethylmenaquinol => Menaquinol. Demethylmenaquinol + S-Adenosyl-L-methionine <=> Menaquinol + S-Adenosyl-L-homocysteine (R09736, EC 2.1.1.163). Catalysed by demethylmenaquinone methyltransferase / 2-methoxy-6-polyprenyl-1,4-benzoquinol methylase: ubiE (G6548_14770).
- 4-Hydroxybenzoate + all-trans-Polyprenyl diphosphate => 4-Hydroxy-3-polyprenylbenzoate. all-trans-Polyprenyl diphosphate + 4-Hydroxybenzoate <=> 4-Hydroxy-3-polyprenylbenzoate + Diphosphate (R05000, EC 2.5.1.39). Catalysed by 4-hydroxybenzoate polyprenyltransferase: G6548_13565.
- 2-Polyprenyl-6-hydroxyphenol => 2-Polyprenyl-6-methoxyphenol. 2-Polyprenyl-6-hydroxyphenol + S-Adenosyl-L-methionine <=> 2-Polyprenyl-6-methoxyphenol + S-Adenosyl-L-homocysteine (R08769, EC 2.1.1.222). Catalysed by 2-polyprenyl-6-hydroxyphenyl methylase / 3-demethylubiquinone-9 3-methyltransferase: ubiG (G6548_02280).
- 2-Methoxy-6-all-trans-polyprenyl-1,4-benzoquinol => 5-Methoxy-2-methyl-3-(all-trans-polyprenyl)benzene-1,4-diol. S-Adenosyl-L-methionine + 2-Methoxy-6-all-trans-polyprenyl-1,4-benzoquinol <=> S-Adenosyl-L-homocysteine + 5-Methoxy-2-methyl-3-(all-trans-polyprenyl)benzene-1,4-diol (R09737, EC 2.1.1.201). Catalysed by demethylmenaquinone methyltransferase / 2-methoxy-6-polyprenyl-1,4-benzoquinol methylase: ubiE.
- 3-Demethylubiquinol => Ubiquinol. S-Adenosyl-L-methionine + 3-Demethylubiquinol <=> S-Adenosyl-L-homocysteine + Ubiquinol (R12657, EC 2.1.1.64). Catalysed by 2-polyprenyl-6-hydroxyphenyl methylase / 3-demethylubiquinone-9 3-methyltransferase: ubiG.
- Coproporphyrin III => Fe-coproporphyrin III. Fe-coproporphyrin III + 2 H+ <=> Coproporphyrin III + Fe2+ (R11329, EC 4.99.1.9). Catalysed by protoporphyrin/coproporphyrin ferrochelatase: G6548_02250.
- Glycine => Iminoglycine. Glycine + Oxygen <=> Iminoglycine + Hydrogen peroxide (R07463, EC 1.4.3.19). Catalysed by glycine oxidase: G6548_03185, G6548_08615.
- Glycine => 5-Aminolevulinate. Succinyl-CoA + Glycine <=> 5-Aminolevulinate + CoA + CO2 (R00830, EC 2.3.1.37). Catalysed by 5-aminolevulinate synthase: hemA (G6548_08975).
- Sirohydrochlorin => Siroheme. Siroheme + 2 H+ <=> Fe2+ + Sirohydrochlorin (R02864, EC 4.99.1.4). Catalysed by uroporphyrin-III C-methyltransferase / precorrin-2 dehydrogenase / sirohydrochlorin ferrochelatase: cobA.
- 7,8-Dihydroneopterin => 6-(Hydroxymethyl)-7,8-dihydropterin. 7,8-Dihydroneopterin <=> Glycolaldehyde + 6-(Hydroxymethyl)-7,8-dihydropterin (R03504, EC 4.1.2.25). Catalysed by 7,8-dihydroneopterin aldolase/epimerase/oxygenase: G6548_11745.
- 6-(Hydroxymethyl)-7,8-dihydropterin => Dihydropteroate. 6-(Hydroxymethyl)-7,8-dihydropterin + 4-Aminobenzoate <=> Dihydropteroate + H2O (R03066, EC 2.5.1.15). Catalysed by dihydropteroate synthase: folP (G6548_11740).
- 6-Hydroxymethyl-7,8-dihydropterin diphosphate => Dihydropteroate. 6-Hydroxymethyl-7,8-dihydropterin diphosphate + 4-Aminobenzoate <=> Diphosphate + Dihydropteroate (R03067, EC 2.5.1.15). Catalysed by dihydropteroate synthase: folP.
- Dihydropteroate => Dihydrofolate. ATP + Dihydropteroate + L-Glutamate <=> ADP + Orthophosphate + Dihydrofolate (R02237, EC 6.3.2.12, 6.3.2.17). Catalysed by dihydrofolate synthase / folylpolyglutamate synthase: G6548_01155.
- D-Glucose 1-phosphate => UDP-glucose. UTP + D-Glucose 1-phosphate <=> Diphosphate + UDP-glucose (R00289, EC 2.7.7.9). Catalysed by UTP--glucose-1-phosphate uridylyltransferase: galU (G6548_01570).
- UDP-glucose => UDP-glucuronate. UDP-glucose + H2O + 2 NAD+ <=> UDP-glucuronate + 2 NADH + 2 H+ (R00286, EC 1.1.1.22). Catalysed by UDPglucose 6-dehydrogenase: G6548_01340.
- Thiamine => Thiamin diphosphate. ATP + Thiamine <=> AMP + Thiamin diphosphate (R00619, EC 2.7.6.2). Catalysed by thiamine pyrophosphokinase: G6548_07020.
- Dethiobiotin => Biotin. Dethiobiotin + Sulfur donor + 2 S-Adenosyl-L-methionine + 2 e- + 2 H+ <=> Biotin + 2 L-Methionine + 2 5'-Deoxyadenosine (R01078, EC 2.8.1.6). Catalysed by biotin synthase: bioB (G6548_08655).
- 3-Aminopropanal => beta-Alanine. 3-Aminopropanal + NAD+ + H2O <=> beta-Alanine + NADH + H+ (R00904, EC 1.2.1.3). Catalysed by aldehyde dehydrogenase (NAD+): G6548_00570, G6548_00765, G6548_15530.
- Phylloquinone => Phylloquinol. Phylloquinone + NADH + H+ <=> Phylloquinol + NAD+ (R03816, EC 1.6.5.2). Catalysed by NAD(P)H dehydrogenase (quinone): G6548_04995.
- Heme => Heme O. Heme + H2O + trans,trans-Farnesyl diphosphate <=> Heme O + Diphosphate (R07411, EC 2.5.1.141). Catalysed by heme o synthase: G6548_04665.
- Heme O => Heme A. Heme O + H2O + 2 Acceptor <=> Heme A + 2 Reduced acceptor (R07412, EC 1.17.99.9). Catalysed by heme a synthase: G6548_10455.
- GTP => 7,8-Dihydroneopterin 3'-triphosphate. GTP + H2O <=> 7,8-Dihydroneopterin 3'-triphosphate + Formate (R00424, EC 3.5.4.16). Catalysed by GTP cyclohydrolase IB: G6548_11795.
- 7,8-Dihydroneopterin 3'-triphosphate => 6-Pyruvoyltetrahydropterin. 7,8-Dihydroneopterin 3'-triphosphate <=> 6-Pyruvoyltetrahydropterin + Triphosphate (R04286, EC 4.2.3.12). Catalysed by 6-pyruvoyltetrahydropterin/6-carboxytetrahydropterin synthase: queD (G6548_10385).
- 4-Methyl-5-(2-phosphooxyethyl)thiazole + 4-Amino-5-hydroxymethyl-2-methylpyrimidine diphosphate => Thiamin monophosphate. 4-Amino-5-hydroxymethyl-2-methylpyrimidine diphosphate + 4-Methyl-5-(2-phosphooxyethyl)thiazole <=> Diphosphate + Thiamin monophosphate (R03223, EC 2.5.1.3). Catalysed by thiamine-phosphate pyrophosphorylase: G6548_08600, G6548_10465.
- Menaquinone => Menaquinol. Menaquinone + H+ + NADH <=> Menaquinol + NAD+ (R02964, EC 1.6.5.2). Catalysed by NAD(P)H dehydrogenase (quinone): G6548_04995.
- NAD+ => NADP+. ATP + NAD+ <=> ADP + NADP+ (R00104, EC 2.7.1.23). Catalysed by NAD+ kinase: G6548_13035.
- Tetrahydrofolate <=> THF-L-glutamate. ATP + Tetrahydrofolate + L-Glutamate <=> ADP + Orthophosphate + THF-L-glutamate (R00942, EC 6.3.2.17). Catalysed by dihydrofolate synthase / folylpolyglutamate synthase: G6548_01155.
- UDP-glucuronate <=> UDP-D-galacturonate (R01385, EC 5.1.3.6). Catalysed by UDP-glucuronate 4-epimerase: G6548_17105.
- Thiamine => 5-(2-Hydroxyethyl)-4-methylthiazole + 4-Amino-5-hydroxymethyl-2-methylpyrimidine. Thiamine + H2O <=> 4-Amino-5-hydroxymethyl-2-methylpyrimidine + 5-(2-Hydroxyethyl)-4-methylthiazole + H+ (R02133, EC 3.5.99.2). Catalysed by thiaminase (transcriptional activator TenA): tenA (G6548_08585).
- 4-Amino-5-hydroxymethyl-2-methylpyrimidine => 4-Amino-2-methyl-5-(phosphooxymethyl)pyrimidine. ATP + 4-Amino-5-hydroxymethyl-2-methylpyrimidine <=> ADP + 4-Amino-2-methyl-5-(phosphooxymethyl)pyrimidine (R03471, EC 2.7.1.49). Catalysed by hydroxymethylpyrimidine/phosphomethylpyrimidine kinase: thiD.
- Enzyme N6-(dihydrolipoyl)lysine <=> Enzyme N6-(lipoyl)lysine. Enzyme N6-(dihydrolipoyl)lysine + NAD+ <=> Enzyme N6-(lipoyl)lysine + NADH + H+ (R07618, EC 1.8.1.4). Catalysed by dihydrolipoyl dehydrogenase: lpdA (G6548_04085), lpdA (G6548_08305).
- L-Methionine => S-Adenosyl-L-methionine. Orthophosphate + Diphosphate + S-Adenosyl-L-methionine <=> ATP + L-Methionine + H2O (R00177, EC 2.5.1.6). Catalysed by S-adenosylmethionine synthetase: G6548_12750.
- Nicotinamide => Nicotinate. Nicotinamide + H2O <=> Nicotinate + Ammonia (R01268, EC 3.5.1.19). Catalysed by nicotinamidase/pyrazinamidase: pncA (G6548_01330).
- Nicotinate => Nicotinate D-ribonucleotide. Nicotinate D-ribonucleotide + Diphosphate + ADP + Orthophosphate <=> Nicotinate + 5-Phospho-alpha-D-ribose 1-diphosphate + ATP + H2O + H+ (R01724, EC 6.3.4.21). Catalysed by nicotinate phosphoribosyltransferase: pncB (G6548_01320).
- Cob(I)alamin => Cobamide coenzyme. ATP + Cob(I)alamin <=> Triphosphate + Cobamide coenzyme (R01492, EC 2.5.1.17). Catalysed by cob(I)alamin adenosyltransferase: G6548_14105; cob(I)alamin adenosyltransferase: cobO.
- 3-(4-Hydroxyphenyl)pyruvate => Homogentisate. 3-(4-Hydroxyphenyl)pyruvate + Oxygen <=> Homogentisate + CO2 (R02521, EC 1.13.11.27). Catalysed by 4-hydroxyphenylpyruvate dioxygenase: hppD (G6548_12070).
- L-Cysteine => [Enzyme]-S-sulfanylcysteine. [Enzyme]-cysteine + L-Cysteine <=> [Enzyme]-S-sulfanylcysteine + L-Alanine (R07460, EC 2.8.1.7). Catalysed by cysteine desulfurase: G6548_08850.
- Reduced FMN => Dimethylbenzimidazole. Reduced FMN + Oxygen <=> Dimethylbenzimidazole + D-Erythrose 4-phosphate + H2O (R09083, EC 1.13.11.79). Catalysed by 5,6-dimethylbenzimidazole synthase: bluB (G6548_05290).
- THF-polyglutamate <=> THF-polyglutamate. ATP + THF-polyglutamate(n) + L-Glutamate <=> ADP + Orthophosphate + THF-polyglutamate(n+1) (R04241, EC 6.3.2.17). Catalysed by dihydrofolate synthase / folylpolyglutamate synthase: G6548_01155.

[Other genes on the map]
- folK (G6548_14250): 2-amino-4-hydroxy-6-hydroxymethyldihydropteridine diphosphokinase [K00950; EC 2.7.6.3]

[Modules complete in this genome]
- Adenine ribonucleotide biosynthesis, IMP => ADP,ATP (M00049)
- Pyrimidine ribonucleotide biosynthesis, UMP => UDP/UTP,CDP/CTP (M00052)
- C1-unit interconversion, prokaryotes (M00140)
- Glutathione biosynthesis, glutamate => glutathione (M00118)
- Coenzyme A biosynthesis, pantothenate => CoA (M00120)
- Cobalamin biosynthesis, cobyrinate a,c-diamide => cobalamin (M00122)
- Lipoic acid biosynthesis, plants and bacteria, octanoyl-ACP => dihydrolipoyl-E2/H (M00881)
- Molybdenum cofactor biosynthesis, GTP => molybdenum cofactor (M00880)
- Cobalamin biosynthesis, aerobic, uroporphyrinogen III => precorrin 2 => cobyrinate a,c-diamide (M00925)
